Metabolic pathways - Aspergillus fischeri (part 10 of 10)
KEGG pathway nfi01100
Organism: Aspergillus fischeri (Eukaryotes > Fungi > Ascomycetes > Eurotiomycetes)
The steps and any description are KEGG's general ones. This genome's genes are matched to them by orthology.

Further reactions
Cyanate <=> Carbamate. Cyanate + H+ + HCO3- <=> CO2 + Carbamate (R03546, EC 4.2.1.104). Catalysed by cyanate lyase: NFIA_091790.
Carbamate <=> Carbamoyl phosphate. ATP + Carbamate <=> ADP + Carbamoyl phosphate (R01395, EC 6.3.5.5). Catalysed by carbamoyl-phosphate synthase large subunit: NFIA_085480; carbamoyl-phosphate synthase small subunit: NFIA_036340; carbamoyl-phosphate synthase / aspartate carbamoyltransferase: NFIA_057010.
D-Allose 6-phosphate <=> D-Allulose 6-phosphate (R09030, EC 5.3.1.6). Catalysed by ribose 5-phosphate isomerase B: NFIA_086330.
Linoleate <=> Phosphatidylcholine. Phosphatidylcholine + H2O <=> 1-Acyl-sn-glycero-3-phosphocholine + Linoleate (R07064, EC 3.1.1.4). Catalysed by TAG lipase / steryl ester hydrolase / phospholipase A2 / LPA acyltransferase: NFIA_107730; cytosolic phospholipase A2: NFIA_087160.
Glutaminyl-tRNA <=> L-Glutamine. ATP + L-Glutamine + tRNA(Gln) <=> AMP + Diphosphate + Glutaminyl-tRNA (R03652, EC 6.1.1.18). Catalysed by glutaminyl-tRNA synthetase: NFIA_034290.
5,6-Dihydroxyindole <=> Indole-5,6-quinone. 2 5,6-Dihydroxyindole + Oxygen <=> 2 Indole-5,6-quinone + 2 H2O (R04884, EC 1.14.18.1). Catalysed by tyrosinase: NFIA_001930, NFIA_007900, NFIA_045560, NFIA_102590.
Aminoacetone <=> Methylglyoxal. Aminoacetone + H2O + Oxygen <=> Methylglyoxal + Ammonia + Hydrogen peroxide (R02529, EC 1.4.3.21). Catalysed by primary-amine oxidase: NFIA_001270, NFIA_012060, NFIA_025150, NFIA_040640, NFIA_062690, NFIA_079900.
Phylloquinone <=> Phylloquinol. Phylloquinone + NADH + H+ <=> Phylloquinol + NAD+ (R03816, EC 1.6.5.2). Catalysed by NAD(P)H dehydrogenase (quinone): NFIA_021810.
Tryparedoxin <=> Tryparedoxin disulfide. 2'-Deoxyribonucleoside diphosphate + Tryparedoxin disulfide + H2O <=> Ribonucleoside diphosphate + Tryparedoxin (R08363, EC 1.17.4.1). Catalysed by ribonucleoside-diphosphate reductase subunit M1: NFIA_109530; ribonucleoside-diphosphate reductase subunit M2: NFIA_074900.
Protein lysine <=> Protein N6-methyl-L-lysine. Protein lysine + S-Adenosyl-L-methionine <=> Protein N6-methyl-L-lysine + S-Adenosyl-L-homocysteine (R03875, EC 2.1.1.354, 2.1.1.355, 2.1.1.359, 2.1.1.360). Catalysed by [histone H3]-lysine4 N-trimethyltransferase ASH1L: NFIA_070790; [histone H3]-lysine9 N-trimethyltransferase SUV39H: NFIA_014540; [histone H3]-lysine4 N-trimethyltransferase SETD1: NFIA_051950; [histone H3]-lysine79 N-trimethyltransferase: NFIA_075180; [histone H3]-lysine36 N-trimethyltransferase: NFIA_037130.
Protein N6-methyl-L-lysine <=> Protein N6,N6-dimethyl-L-lysine. S-Adenosyl-L-methionine + Protein N6-methyl-L-lysine <=> S-Adenosyl-L-homocysteine + Protein N6,N6-dimethyl-L-lysine (R04866, EC 2.1.1.354, 2.1.1.355, 2.1.1.359, 2.1.1.360, 2.1.1.362). Catalysed by [histone H3]-lysine4 N-trimethyltransferase ASH1L: NFIA_070790; [histone H3]-lysine9 N-trimethyltransferase SUV39H: NFIA_014540; [histone H3]-lysine4 N-trimethyltransferase SETD1: NFIA_051950; [histone H3]-lysine79 N-trimethyltransferase: NFIA_075180; [histone H4]-N-methyl-L-lysine20 N-methyltransferase: NFIA_084130; [histone H3]-lysine36 N-trimethyltransferase: NFIA_037130.
Protein N6,N6-dimethyl-L-lysine <=> Protein N6,N6,N6-trimethyl-L-lysine. S-Adenosyl-L-methionine + Protein N6,N6-dimethyl-L-lysine <=> S-Adenosyl-L-homocysteine + Protein N6,N6,N6-trimethyl-L-lysine (R04867, EC 2.1.1.354, 2.1.1.355, 2.1.1.359, 2.1.1.360). Catalysed by [histone H3]-lysine4 N-trimethyltransferase ASH1L: NFIA_070790; [histone H3]-lysine9 N-trimethyltransferase SUV39H: NFIA_014540; [histone H3]-lysine4 N-trimethyltransferase SETD1: NFIA_051950; [histone H3]-lysine79 N-trimethyltransferase: NFIA_075180; [histone H3]-lysine36 N-trimethyltransferase: NFIA_037130.
Glutaminyl-tRNA <=> L-Glutamyl-tRNA(Gln). Glutaminyl-tRNA + L-Glutamate + Orthophosphate + ADP <=> L-Glutamyl-tRNA(Gln) + L-Glutamine + ATP + H2O (R03905, EC 6.3.5.7). Catalysed by aspartyl-tRNA(Asn)/glutamyl-tRNA(Gln) amidotransferase subunit A: NFIA_006410; aspartyl-tRNA(Asn)/glutamyl-tRNA(Gln) amidotransferase subunit B: NFIA_065860.
3-Hydroxyisovaleryl-CoA <=> 3-Methylcrotonyl-CoA. 3-Hydroxyisovaleryl-CoA <=> 3-Methylcrotonyl-CoA + H2O (R04137, EC 4.2.1.17). Catalysed by enoyl-CoA hydratase: NFIA_086240, NFIA_094670.
Globoside <=> alpha-D-Galactosyl-(1->4)-beta-D-galactosyl-(1->4)-beta-D-glucosyl-(1<->1)-ceramide. alpha-D-Galactosyl-(1->4)-beta-D-galactosyl-(1->4)-beta-D-glucosyl-(1<->1)-ceramide + N-Acetyl-D-galactosamine <=> Globoside + H2O (R04184, EC 3.2.1.52). Catalysed by hexosaminidase: NFIA_032880, NFIA_097830.
alpha-D-Galactosyl-(1->4)-beta-D-galactosyl-(1->4)-beta-D-glucosyl-(1<->1)-ceramide <=> Lactosylceramide. alpha-D-Galactosyl-(1->4)-beta-D-galactosyl-(1->4)-beta-D-glucosyl-(1<->1)-ceramide + H2O <=> D-Galactose + Lactosylceramide (R03618, EC 3.2.1.22). Catalysed by alpha-galactosidase: NFIA_023390, NFIA_029860, NFIA_039990, NFIA_048850, NFIA_073100, NFIA_094540, NFIA_094580.
(2S,3S)-3-Hydroxy-2-methylbutanoyl-CoA <=> 2-Methylbut-2-enoyl-CoA. (2S,3S)-3-Hydroxy-2-methylbutanoyl-CoA <=> 2-Methylbut-2-enoyl-CoA + H2O (R04204, EC 4.2.1.17). Catalysed by enoyl-CoA hydratase: NFIA_086240, NFIA_094670.
2-Methylbut-2-enoyl-CoA <=> (S)-2-Methylbutanoyl-CoA. (S)-2-Methylbutanoyl-CoA + Acceptor <=> 2-Methylbut-2-enoyl-CoA + Reduced acceptor (R03172, EC 1.3.8.5, 1.3.8.7). Catalysed by acyl-CoA dehydrogenase: NFIA_027790, NFIA_036620; short-chain 2-methylacyl-CoA dehydrogenase: NFIA_010570.
2-Aminoethylphosphonate <=> CMP-2-aminoethylphosphonate. CTP + 2-Aminoethylphosphonate <=> Diphosphate + CMP-2-aminoethylphosphonate (R04247, EC 2.7.7.14). Catalysed by ethanolamine-phosphate cytidylyltransferase: NFIA_110210.
CMP-2-aminoethylphosphonate <=> Diacylglyceryl-2-aminoethylphosphonate. CMP-2-aminoethylphosphonate + 1,2-Diacyl-sn-glycerol <=> CMP + Diacylglyceryl-2-aminoethylphosphonate (R04920, EC 2.7.8.1). Catalysed by ethanolaminephosphotransferase: NFIA_070600, NFIA_097750.
trans-3-Hydroxy-L-proline <=> 1-Pyrroline-2-carboxylate. trans-3-Hydroxy-L-proline <=> 1-Pyrroline-2-carboxylate + H2O (R04374, EC 4.2.1.77). Catalysed by trans-L-3-hydroxyproline dehydratase: NFIA_040120.
O-1-Alk-1-enyl-2-acyl-sn-glycero-3-phosphoethanolamine <=> 1-Alkenyl-2-acylglycerol. O-1-Alk-1-enyl-2-acyl-sn-glycero-3-phosphoethanolamine + H2O <=> 1-Alkenyl-2-acylglycerol + Ethanolamine phosphate (R07381, EC 3.1.4.3). Catalysed by phospholipase C: NFIA_002510.
O-1-Alk-1-enyl-2-acyl-sn-glycero-3-phosphoethanolamine <=> 1-Alkenyl-2-acylglycerol. O-1-Alk-1-enyl-2-acyl-sn-glycero-3-phosphoethanolamine + CMP <=> 1-Alkenyl-2-acylglycerol + CDP-ethanolamine (R07384, EC 2.7.8.1). Catalysed by ethanolaminephosphotransferase: NFIA_070600, NFIA_097750.
O-1-Alk-1-enyl-2-acyl-sn-glycero-3-phosphoethanolamine <=> 2-Acyl-1-(1-alkenyl)-sn-glycero-3-phosphate. O-1-Alk-1-enyl-2-acyl-sn-glycero-3-phosphoethanolamine + H2O <=> 2-Acyl-1-(1-alkenyl)-sn-glycero-3-phosphate + Ethanolamine (R07385, EC 3.1.4.4). Catalysed by phospholipase D1/2: Active, NFIA_026830, NFIA_071560.
N-Acetyl-D-galactosaminyl-(N-acetylneuraminyl)-D-galactosyl-D-glucosylceramide <=> GM3. N-Acetyl-D-galactosaminyl-(N-acetylneuraminyl)-D-galactosyl-D-glucosylceramide + H2O <=> GM3 + N-Acetyl-D-galactosamine (R04586, EC 3.2.1.52). Catalysed by hexosaminidase: NFIA_032880, NFIA_097830.
GM3 <=> Lactosylceramide. Lactosylceramide + N-Acetylneuraminate <=> GM3 + H2O (R03491, EC 3.2.1.18). Catalysed by sialidase-1: NFIA_102570.
5-Hydroxyindoleacetaldehyde <=> 5-Hydroxyindoleacetate. 5-Hydroxyindoleacetaldehyde + NAD+ + H2O <=> 5-Hydroxyindoleacetate + H+ + NADH (R04903, EC 1.2.1.3). Catalysed by aldehyde dehydrogenase (NAD+): NFIA_032990, NFIA_041770, NFIA_057120, NFIA_095930, NFIA_107580, NFIA_113710.
5-Hydroxykynurenamine <=> 5-Hydroxykynurenine. 5-Hydroxykynurenamine + CO2 <=> 5-Hydroxykynurenine (R04909, EC 4.1.1.28). Catalysed by aromatic-L-amino-acid/L-tryptophan decarboxylase: NFIA_003370.
Se-Methyl-L-selenocysteine <=> Methaneselenol. Se-Methyl-L-selenocysteine + H2O <=> Pyruvate + Ammonia + Methaneselenol (R09366, EC 4.4.1.1). Catalysed by cystathionine gamma-lyase: NFIA_097070.
L-Selenocysteine <=> L-Selenocystathionine. O-Phosphorylhomoserine + L-Selenocysteine <=> L-Selenocystathionine + Orthophosphate (R04944, EC 2.5.1.48). Catalysed by cystathionine gamma-synthase: NFIA_071710.
L-Selenocystathionine <=> Selenohomocysteine. L-Selenocystathionine + H2O <=> Selenohomocysteine + Ammonia + Pyruvate (R04941, EC 4.4.1.13). Catalysed by cysteine-S-conjugate beta-lyase: NFIA_029440.
Selenohomocysteine <=> L-Selenomethionine. Selenohomocysteine + 5-Methyltetrahydropteroyltri-L-glutamate <=> L-Selenomethionine + Tetrahydropteroyltri-L-glutamate (R09365, EC 2.1.1.14). Catalysed by 5-methyltetrahydropteroyltriglutamate--homocysteine methyltransferase: NFIA_108860.
L-Selenomethionine <=> Methaneselenol. L-Selenomethionine + H2O <=> Methaneselenol + Ammonia + 2-Oxobutanoate (R04770, EC 4.4.1.1). Catalysed by cystathionine gamma-lyase: NFIA_097070.
L-Selenomethionine <=> Selenomethionyl-tRNA(Met). ATP + L-Selenomethionine + tRNA(Met) <=> AMP + Diphosphate + Selenomethionyl-tRNA(Met) (R04773, EC 6.1.1.10). Catalysed by methionyl-tRNA synthetase: NFIA_016630, NFIA_108350.
L-Selenocysteine <=> L-Selenocystathionine. O-Succinyl-L-homoserine + L-Selenocysteine <=> L-Selenocystathionine + Succinate (R04946, EC 2.5.1.48). Catalysed by cystathionine gamma-synthase: NFIA_071710.
GA2 <=> Lactosylceramide. GA2 + H2O <=> Lactosylceramide + N-Acetyl-D-galactosamine (R03492, EC 3.2.1.52). Catalysed by hexosaminidase: NFIA_032880, NFIA_097830.
trans-3-Chloroacrylic acid <=> trans-3-Chloroallyl aldehyde. trans-3-Chloroallyl aldehyde + H2O <=> trans-3-Chloroacrylic acid + 2 H+ (R05237, EC 1.2.1.3). Catalysed by aldehyde dehydrogenase (NAD+): NFIA_032990, NFIA_041770, NFIA_057120, NFIA_095930, NFIA_107580, NFIA_113710.
trans-3-Chloroallyl aldehyde <=> trans-3-Chloro-2-propene-1-ol. trans-3-Chloro-2-propene-1-ol + NAD+ <=> trans-3-Chloroallyl aldehyde + NADH + H+ (R05233, EC 1.1.1.1). Catalysed by S-(hydroxymethyl)glutathione dehydrogenase / alcohol dehydrogenase: NFIA_033340; alcohol dehydrogenase, propanol-preferring: NFIA_025350, NFIA_036880, NFIA_045020, NFIA_081330, NFIA_086270, NFIA_113720.
cis-3-Chloroacrylic acid <=> cis-3-Chloroallyl aldehyde. cis-3-Chloroallyl aldehyde + H2O <=> cis-3-Chloroacrylic acid + 2 H+ (R05238, EC 1.2.1.3). Catalysed by aldehyde dehydrogenase (NAD+): NFIA_032990, NFIA_041770, NFIA_057120, NFIA_095930, NFIA_107580, NFIA_113710.
cis-3-Chloroallyl aldehyde <=> cis-3-Chloro-2-propene-1-ol. cis-3-Chloro-2-propene-1-ol + NAD+ <=> cis-3-Chloroallyl aldehyde + NADH + H+ (R05234, EC 1.1.1.1). Catalysed by S-(hydroxymethyl)glutathione dehydrogenase / alcohol dehydrogenase: NFIA_033340; alcohol dehydrogenase, propanol-preferring: NFIA_025350, NFIA_036880, NFIA_045020, NFIA_081330, NFIA_086270, NFIA_113720.
Chloroacetic acid <=> Chloroacetaldehyde. Chloroacetaldehyde + NAD+ + H2O <=> Chloroacetic acid + NADH + H+ (R05286, EC 1.2.1.3). Catalysed by aldehyde dehydrogenase (NAD+): NFIA_032990, NFIA_041770, NFIA_057120, NFIA_095930, NFIA_107580, NFIA_113710.
1-Phosphatidyl-1D-myo-inositol 3,5-bisphosphate <=> 1-Phosphatidyl-1D-myo-inositol 3-phosphate. ATP + 1-Phosphatidyl-1D-myo-inositol 3-phosphate <=> ADP + 1-Phosphatidyl-1D-myo-inositol 3,5-bisphosphate (R05802, EC 2.7.1.150). Catalysed by 1-phosphatidylinositol-3-phosphate 5-kinase: NFIA_053120.
L-Allothreonine <=> Glycine. L-Allothreonine <=> Glycine + Acetaldehyde (R06171, EC 4.1.2.48). Catalysed by threonine aldolase: NFIA_027830, NFIA_060300, NFIA_090170.
D-Arabitol <=> D-Xylulose. D-Arabitol + NADP+ <=> D-Xylulose + NADPH + H+ (R07143, EC 1.1.1.287). Catalysed by D-arabinitol dehydrogenase (NADP+): NFIA_020120.
D-Arabitol <=> D-Ribulose. D-Arabitol + NADP+ <=> D-Ribulose + NADPH + H+ (R07144, EC 1.1.1.287). Catalysed by D-arabinitol dehydrogenase (NADP+): NFIA_020120.
D-Sorbitol <=> L-Sorbose. D-Sorbitol + NADP+ <=> L-Sorbose + NADPH + H+ (R07346, EC 1.1.1.289). Catalysed by sorbose reductase: NFIA_077930, NFIA_090670.
1-(1-Alkenyl)-sn-glycero-3-phosphoethanolamine <=> O-1-Alk-1-enyl-2-acyl-sn-glycero-3-phosphoethanolamine. O-1-Alk-1-enyl-2-acyl-sn-glycero-3-phosphoethanolamine + H2O <=> 1-(1-Alkenyl)-sn-glycero-3-phosphoethanolamine + Carboxylate (R07379, EC 3.1.1.4). Catalysed by TAG lipase / steryl ester hydrolase / phospholipase A2 / LPA acyltransferase: NFIA_107730; cytosolic phospholipase A2: NFIA_087160.
(R)-Lipoate <=> Lipoyl-AMP. ATP + (R)-Lipoate <=> Diphosphate + Lipoyl-AMP (R07770, EC 6.3.1.20). Catalysed by lipoate---protein ligase: NFIA_017740.
Phosphatidylinositol-3,4,5-trisphosphate <=> 1-Phosphatidyl-1D-myo-inositol 3,4-bisphosphate. Phosphatidylinositol-3,4,5-trisphosphate + H2O <=> 1-Phosphatidyl-1D-myo-inositol 3,4-bisphosphate + Orthophosphate (R09827, EC 3.1.3.36). Catalysed by inositol polyphosphate 5-phosphatase INPP5B/F: NFIA_079420; synaptojanin: NFIA_024630.
1D-chiro-Inositol <=> 1-Keto-D-chiro-inositol. 1D-chiro-Inositol + NAD+ <=> 1-Keto-D-chiro-inositol + NADH + H+ (R09951, EC 1.1.1.369). Catalysed by myo-inositol 2-dehydrogenase / D-chiro-inositol 1-dehydrogenase: NFIA_003850, NFIA_085630.
Linamarin <=> Acetone cyanohydrin. Linamarin + H2O <=> Acetone cyanohydrin + beta-D-Glucose (R10040, EC 3.2.1.21). Catalysed by beta-glucosidase: NFIA_009040, NFIA_010690, NFIA_060550, NFIA_064710; beta-glucosidase: NFIA_000750, NFIA_007920, NFIA_018950, NFIA_027390, NFIA_050080, NFIA_054350, NFIA_057590, NFIA_057910, NFIA_060370, NFIA_080070, NFIA_080180, NFIA_095760, NFIA_098520, NFIA_100430, NFIA_112660.
Nitroalkane <=> Nitrite. Nitroalkane + H2O + Oxygen <=> Aldehyde + Nitrite + Hydrogen peroxide (R10388, EC 1.7.3.1). Catalysed by nitroalkane oxidase: NFIA_030710.
Nitroalkane <=> Nitrite. Nitroalkane + H2O + Oxygen <=> Ketone + Nitrite + Hydrogen peroxide (R10389, EC 1.7.3.1). Catalysed by nitroalkane oxidase: NFIA_030710.
Propan-2-ol <=> Acetone. Propan-2-ol + NAD+ <=> Acetone + NADH + H+ (R10703, EC 1.1.1.-). Catalysed by alcohol dehydrogenase: NFIA_001220, NFIA_112180.
2-Aminoethylphosphonate <=> (2-Amino-1-hydroxyethyl)phosphonate. 2-Aminoethylphosphonate + 2-Oxoglutarate + Oxygen <=> (2-Amino-1-hydroxyethyl)phosphonate + Succinate + CO2 (R10724, EC 1.14.11.46). Catalysed by 2-aminoethylphosphonate dioxygenase: NFIA_065130.
L-Rhamnose <=> L-Rhamnono-1,4-lactone. L-Rhamnose + NADP+ <=> L-Rhamnono-1,4-lactone + NADPH + H+ (R10788, EC 1.1.1.377, 1.1.1.378). Catalysed by L-rhamnose 1-dehydrogenase: NFIA_025330.
Very-long-chain (3R)-3-hydroxyacyl-CoA <=> Very-long-chain 3-oxoacyl-CoA. Very-long-chain (3R)-3-hydroxyacyl-CoA + NADP+ <=> Very-long-chain 3-oxoacyl-CoA + NADPH + H+ (R10826, EC 1.1.1.330). Catalysed by 17beta-estradiol 17-dehydrogenase / very-long-chain 3-oxoacyl-CoA reductase: NFIA_086780.
Very-long-chain (3R)-3-hydroxyacyl-CoA <=> Very-long-chain trans-2,3-dehydroacyl-CoA. Very-long-chain (3R)-3-hydroxyacyl-CoA <=> Very-long-chain trans-2,3-dehydroacyl-CoA + H2O (R10827, EC 4.2.1.134). Catalysed by very-long-chain (3R)-3-hydroxyacyl-CoA dehydratase: NFIA_067410, NFIA_105790.
L-Allothreonine <=> L-2-Amino-3-oxobutanoic acid. L-Allothreonine + NADP+ <=> L-2-Amino-3-oxobutanoic acid + NADPH + H+ (R10851, EC 1.1.1.381). Catalysed by 3-hydroxy acid dehydrogenase / malonic semialdehyde reductase: NFIA_076040.
1-Phosphatidyl-1D-myo-inositol 3,5-bisphosphate <=> 1-Phosphatidyl-1D-myo-inositol 5-phosphate. 1-Phosphatidyl-1D-myo-inositol 3,5-bisphosphate + H2O <=> 1-Phosphatidyl-1D-myo-inositol 5-phosphate + Orthophosphate (R10928, EC 3.1.3.95). Catalysed by myotubularin-related protein 6/7/8: NFIA_019110.
(S)-2-Aminobutanoate <=> 2-Oxobutanoate. (S)-2-Aminobutanoate + 2-Oxoglutarate <=> 2-Oxobutanoate + L-Glutamate (R10991, EC 2.6.1.42). Catalysed by branched-chain amino acid aminotransferase: NFIA_022950, NFIA_085800, NFIA_109980.
(S)-2-Aminobutanoate <=> gamma-L-Glutamyl-L-2-aminobutyrate. ATP + L-Glutamate + (S)-2-Aminobutanoate <=> ADP + Orthophosphate + gamma-L-Glutamyl-L-2-aminobutyrate (R10993, EC 6.3.2.2). Catalysed by glutamate---cysteine ligase catalytic subunit: NFIA_063370; glutamate---cysteine ligase regulatory subunit: NFIA_063020.
gamma-L-Glutamyl-L-2-aminobutyrate <=> Ophthalmate. ATP + gamma-L-Glutamyl-L-2-aminobutyrate + Glycine <=> ADP + Orthophosphate + Ophthalmate (R10994, EC 6.3.2.3). Catalysed by glutathione synthase: NFIA_036510.
L-Rhamnose <=> L-Rhamnono-1,4-lactone. L-Rhamnose + NAD+ <=> L-Rhamnono-1,4-lactone + NADH + H+ (R10995, EC 1.1.1.378). Catalysed by L-rhamnose 1-dehydrogenase: NFIA_025330.
(R)-Lipoate <=> Enzyme N6-(lipoyl)lysine. ATP + (R)-Lipoate + [Lipoyl-carrier protein]-L-lysine <=> Protein N6-(lipoyl)lysine + AMP + Diphosphate (R11143, EC 6.3.1.20). Catalysed by lipoate---protein ligase: NFIA_017740.
Isomaltose <=> D-Glucose. Isomaltose + H2O <=> alpha-D-Glucose + D-Glucose (R01718, EC 3.2.1.10). Catalysed by oligo-1,6-glucosidase: NFIA_027660, NFIA_086860, NFIA_099830.
1-Phosphatidyl-1D-myo-inositol 3,5-bisphosphate <=> 1-Phosphatidyl-1D-myo-inositol 3-phosphate. 1-Phosphatidyl-1D-myo-inositol 3,5-bisphosphate + H2O <=> 1-Phosphatidyl-1D-myo-inositol 3-phosphate + Orthophosphate (R12124, EC 3.1.3.-). Catalysed by phosphatidylinositol 3,5-bisphosphate 5-phosphatase: NFIA_091950.
Polyprenol <=> Dolichol. Dolichol + NADP+ <=> Polyprenol + NADPH + H+ (R12299, EC 1.3.1.94). Catalysed by 3-oxo-5-alpha-steroid 4-dehydrogenase 3 / polyprenol reductase: NFIA_019290.
Dolichal <=> ditrans,polycis-Polyprenal. Dolichal + NADP+ <=> ditrans,polycis-Polyprenal + NADPH + H+ (R13444, EC 1.3.1.94). Catalysed by 3-oxo-5-alpha-steroid 4-dehydrogenase 3 / polyprenol reductase: NFIA_019290.
(R)-Lipoate <=> Lipoylprotein. ATP + (R)-Lipoate + Glycine cleavage system H <=> Lipoylprotein + AMP + Diphosphate (R12433, EC 6.3.1.20). Catalysed by lipoate---protein ligase: NFIA_017740.
Dihydrolipoate <=> Dihydrolipoyl-AMP. ATP + Dihydrolipoate <=> Dihydrolipoyl-AMP + Diphosphate (R12434). Catalysed by lipoate---protein ligase: NFIA_017740.
C22972 <=> C22966 + Hexadecanoic acid. C22972 + H2O <=> C22966 + Hexadecanoic acid (R12687, EC 3.-.-.-). Catalysed by GPI inositol-deacylase: NFIA_026750.
C22966 <=> C22967. C22966 + H2O <=> C22967 + Unsaturated fatty acid (R13395, EC 3.1.1.-). Catalysed by post-GPI attachment to proteins factor 3: NFIA_018510.
Daidzin <=> Daidzein. Daidzin + H2O <=> Daidzein + beta-D-Glucose (R13051, EC 3.2.1.21). Catalysed by beta-glucosidase: NFIA_000750, NFIA_007920, NFIA_018950, NFIA_027390, NFIA_050080, NFIA_054350, NFIA_057590, NFIA_057910, NFIA_060370, NFIA_080070, NFIA_080180, NFIA_095760, NFIA_098520, NFIA_100430, NFIA_112660.
beta-D-Fructose 2,6-bisphosphate <=> D-Fructose 6-phosphate. ATP + D-Fructose 6-phosphate <=> ADP + beta-D-Fructose 2,6-bisphosphate (R13202, EC 2.7.1.105). Catalysed by 6-phosphofructo-2-kinase: NFIA_017490.
(GlcN)1 (Man)4 (EtN)1 (P)1 (protein)1 (Cer)1 (Ino-P)1 <=> (GlcN)1 (Man)5 (EtN)1 (P)1 (protein)1 (Cer)1 (Ino-P)1. GDP-D-mannose + G13356 <=> GDP + G13357 (R13393, EC 2.4.1.-). Catalysed by alpha1,3-mannosyltransferase: NFIA_026100.
Acyl-[acyl-carrier protein] + Malonyl-[acyl-carrier protein] <=> 3-Oxoacyl-[acyl-carrier protein] + CO2 + Acyl-carrier protein (R02768, EC 2.3.1.179). Catalysed by 3-oxoacyl-[acyl-carrier-protein] synthase II: NFIA_082480.

Other genes on the map
NFIA_076600: ubiquinol-cytochrome c reductase iron-sulfur subunit precursor [K00411; EC 7.1.1.8]
NFIA_022580: cytochrome C1/Cyt1, putative [K00413]
NFIA_104800: ubiquinol-cytochrome c reductase complex 17 kd protein [K00416]
NFIA_109440: ubiquinol-cytochrome c reductase complex 14 kDa protein [K00417]
NFIA_054070: ubiquinol cytochrome-c reductase subunit 9, putative [K00419]
NFIA_026560: stearoyl-CoA desaturase [K00507; EC 1.14.19.1]
NFIA_027160: stearoyl-CoA desaturase [K00507; EC 1.14.19.1]
NFIA_022130: h(+)-transporting atpase plant/fungi plasma membrane type [K01535; EC 7.1.2.1]
NFIA_038560: plasma membrane H(+)ATPase, putative [K01535; EC 7.1.2.1]
NFIA_069510: plasma membrane H+-ATPase Pma1 [K01535; EC 7.1.2.1]
NFIA_097190: conserved hypothetical protein [K01549]
NFIA_098180: mitochondrial ATPase subunit ATP4, putative [K02127]
NFIA_046330: ATP synthase subunit ATP9, putative [K02128]
NFIA_106660: ATP synthase subunit ATP9, putative [K02128]
NFIA_098070: mitochondrial F1 ATPase subunit alpha, putative [K02132]
NFIA_076660: ATP synthase F1, beta subunit, putative [K02133; EC 7.1.2.2]
NFIA_021490: ATP synthase delta chain, mitochondrial precursor, putative [K02134]
NFIA_084820: Mitochondrial ATP synthase epsilon chain domain-containing protein [K02135]
NFIA_021150: ATP synthase gamma chain, mitochondrial precursor [K02136]
NFIA_087540: ATP synthase oligomycin sensitivity conferral protein, putative [K02137]
chain,: mitochondrial, putative [K02138]
NFIA_082230: mitochondrial F1F0 ATP synthase subunit F (Atp17), putative [K02139]
NFIA_009160: mitochondrial F1F0-ATP synthase g subunit, putative [K02140]
NFIA_066660: mitochondrial F1F0 ATP synthase subunit Atp14, putative [K02141]
NFIA_034650: mitochondrial F1F0 ATP synthase subunit Atp18, putative [K02142]
NFIA_029340: uncharacterized protein [K02143]
NFIA_014960: Vacuolar ATP synthase subunit H, putative [K02144]
NFIA_039710: ATP synthase alpha subunit vacuolar [K02145; EC 7.1.2.2]
NFIA_063970: vacuolar ATP synthase subunit d, putative [K02146]
NFIA_014830: vacuolar ATP synthase subunit c [K02148]
NFIA_075380: vacuolar ATP synthase subunit D, putative [K02149]
NFIA_048300: ATP synthase subunit E, putative [K02150]
NFIA_086600: V-type ATPase F subunit, putative [K02151]
NFIA_114760: conserved hypothetical protein [K02152]
NFIA_105210: vacuolar ATPase 98 kDa subunit, putative [K02154]
NFIA_064920: vacuolar ATP synthase 16 kDa proteolipid subunit, putative [K02155]
NFIA_078720: vacuolar ATPase proteolipid subunit c, putative [K02155]
NFIA_087430: cytochrome c oxidase assembly protein Cox11, putative [K02258]
NFIA_069460: cytochrome c oxidase copper chaperone Cox17, putative [K02260]
NFIA_076650: cytochrome c oxidase subunit V [K02263]
NFIA_039350: cytochrome c oxidase subunit Va, putative [K02264]
NFIA_035360: cytochrome c subunit Vb, putative [K02265]
NFIA_071070: cytochrome c oxidase subunit VIa, putative [K02266]
NFIA_088180: cytochrome c oxidase polypeptide vib [K02267]
NFIA_062820: cytochrome c oxidase family protein [K02269]
NFIA_096780: glucosamine-6-phosphate isomerase [K02564; EC 3.5.99.6]
NFIA_069970: SD08430p [K03372; EC 2.3.1.-]
NFIA_090790: V-ATPase proteolipid subunit Ppa1, putative [K03661]
NFIA_013570: alternative NADH-dehydrogenase [K03885; EC 1.6.5.9]
NFIA_082190: NADH-ubiquinone oxidoreductase 64 kDa subunit, putative [K03885; EC 1.6.5.9]
NFIA_082220: NADH-ubiquinone oxidoreductase 18 kDa subunit, putative [K03937]
NFIA_018900: conserved hypothetical protein [K03938]
NFIA_040040: NADH-ubiquinone oxidoreductase [K03939]
NFIA_049290: NADH-ubiquinone oxidoreductase 105 kDa subunit [K03946]
NFIA_085960: NADH-ubiquinone oxidoreductase 299 kDa subunit, putative [K03949]
NFIA_051150: NADH-ubiquinone oxidoreductase B14 subunit, putative [K03950]
NFIA_013230: NADH-ubiquinone oxidoreductase 19 kDa subunit, putative [K03952]
NFIA_058750: NADH-ubiquinone oxidoreductase 39 kDa subunit, putative [K03953]
NFIA_018070: acyl carrier protein, putative [K03955]
NFIA_079880: NADH-ubiquinone oxidoreductase B12 subunit, putative [K03959]
NFIA_063360: NADH-ubiquinone oxidoreductase B18 subunit, putative [K03963]
NFIA_115110: conserved hypothetical protein [K03964]
NFIA_058720: GPI transamidase component (GAA1), putative [K05289]
NFIA_010290: GPI anchored transmidase, putative [K05290]
NFIA_052830: GPI transamidase component PIG-S, putative [K05291]
NFIA_054670: GPI transamidase component Gpi16, putative [K05292]
NFIA_107980: GPI transamidase component PIG-U, putative [K05293]
NFIA_033750: alpha-1,6 mannosyltransferase subunit (Mnn9), putative [K05529; EC 2.4.1.232]
NFIA_090150: alpha-1,6-mannosyltransferase subunit, putative [K05531; EC 2.4.1.-]
NFIA_105340: alpha-1,6-mannosyltransferase subunit, putative [K05532; EC 2.4.1.-]
NFIA_091170: aminonitrophenyl propanediol resistance protein [K05533; EC 2.4.1.-]
NFIA_050990: alpha-1,2-mannosyltransferase (Mnn2), putative [K05535; EC 2.4.1.-]
NFIA_073940: alpha-1,2-mannosyltransferase, putative [K05535; EC 2.4.1.-]
NFIA_088290: cytochrome c [K08738]
NFIA_013020: oleate delta-12 desaturase [K10256; EC 1.14.19.6, 1.14.19.22]
NFIA_027040: fructose-2,6-bisphosphatase [K19029; EC 2.7.1.105, 3.1.3.46]
NFIA_051670: 6-phosphofructo-2-kinase, putative [K19030; EC 2.7.1.105, 3.1.3.46]
NFIA_064690: acyl-CoA:6-aminopenicillanic-acid- acyltransferase, putative [K19200]
NFIA_024900: alpha,alpha-trehalose phosphate synthase subunit TPS3, putative [K22337]
NFIA_080830: alpha,alpha-trehalose phosphate synthase subunit, putative [K22337]
NFIA_049390: oleate delta-12 desaturase [K22993; EC 1.14.19.6, 1.14.19.-]
NFIA_081760: glycerol:H+ symporter (Gup1), putative [K25162]
NFIA_067560: integral plasma membrane protein, putative [K27881]

Modules complete in this genome
Valine/isoleucine biosynthesis, pyruvate => valine / 2-oxobutanoate => isoleucine (M00019)
Serine biosynthesis, glycerate-3P => serine (M00020)
Shikimate pathway, phosphoenolpyruvate + erythrose-4P => chorismate (M00022)
Tryptophan biosynthesis, chorismate => tryptophan (M00023)
Tyrosine biosynthesis, chorismate => HPP => tyrosine (M00025)
GABA (gamma-Aminobutyrate) shunt (M00027)
C10-C20 isoprenoid biosynthesis, non-plant eukaryotes (M00367)
Histidine biosynthesis, PRPP => histidine (M00026)
Ornithine biosynthesis, glutamate => ornithine (M00028)
Lysine biosynthesis, AAA pathway, 2-oxoglutarate => 2-aminoadipate => lysine (M00030)
Methionine degradation (M00035)
Ubiquinone biosynthesis, eukaryotes, 4-hydroxybenzoate + polyprenyl-PP => ubiquinone (M00128)
De novo purine biosynthesis, PRPP + glutamine => IMP (M00048)
Adenine ribonucleotide biosynthesis, IMP => ADP,ATP (M00049)
Guanine ribonucleotide biosynthesis, IMP => GDP,GTP (M00050)
Pyrimidine ribonucleotide biosynthesis, UMP => UDP/UTP,CDP/CTP (M00052)
Polyamine biosynthesis, arginine => ornithine => putrescine (M00134)
Formaldehyde assimilation, xylulose monophosphate pathway (M00344)
Deoxyribonucleotide biosynthesis, ADP/GDP/CDP/UDP => dATP/dGTP/dCTP/dUTP (M00053)
Leucine degradation, leucine => acetoacetate + acetyl-CoA (M00036)
beta-Oxidation, acyl-CoA synthesis (M00086)
C1-unit interconversion, eukaryotes (M00141)
N-glycan precursor biosynthesis (M00055)
Cysteine biosynthesis, homocysteine + serine => cysteine (M00338)
Tyrosine degradation, tyrosine => homogentisate (M00044)
NADH dehydrogenase (ubiquinone) Fe-S protein/flavoprotein complex, mitochondria (M00143)
Succinate dehydrogenase (ubiquinone) (M00148)
Citrate cycle, first carbon oxidation, oxaloacetate => 2-oxoglutarate (M00010)
Citrate cycle, second carbon oxidation, 2-oxoglutarate => oxaloacetate (M00011)
Glyoxylate cycle (M00012)
Glycolysis, core module involving three-carbon compounds (M00002)
Gluconeogenesis, oxaloacetate => fructose-6P (M00003)
Pentose phosphate pathway (Pentose phosphate cycle) (M00004)
PRPP biosynthesis, ribose-5P => PRPP (M00005)
Lysine biosynthesis, 2-oxoglutarate => 2-oxoadipate (M00433)
Pentose phosphate pathway, oxidative phase, glucose-6P => ribulose-5P (M00006)
Glycolysis (Embden-Meyerhof pathway), glucose => pyruvate (M00001)
Glutathione biosynthesis, glutamate => glutathione (M00118)
Fatty acid elongation in endoplasmic reticulum (M00415)
Pentose phosphate pathway, non-oxidative phase, fructose-6P => ribose-5P (M00007)
Citrate cycle (TCA cycle, Krebs cycle) (M00009)
Ergocalciferol biosynthesis, FPP => ergosterol/ergocalciferol (M00102)
Malonate semialdehyde pathway, propanoyl-CoA => acetyl-CoA (M00013)
Proline biosynthesis, glutamate => proline (M00015)
Methionine biosynthesis, aspartate => homoserine => methionine (M00017)
Threonine biosynthesis, aspartate => homoserine => threonine (M00018)
Biotin biosynthesis, pimeloyl-ACP/CoA => biotin (M00123)
C5 isoprenoid biosynthesis, mevalonate pathway (M00095)
Acylglycerol degradation (M00098)
Sphingosine biosynthesis (M00099)
Sphingosine degradation (M00100)
Assimilatory sulfate reduction, sulfate => H2S (M00176)
UDP-Glc biosynthesis, Glc => UDP-Glc (M00549)
Glycine cleavage system (M00621)
Galacturonate degradation, fungi, galacturonate => glycerol (M00630)
Galactose degradation, Leloir pathway, galactose => alpha-D-glucose-1P (M00632)
Assimilatory nitrate reduction, nitrate => ammonia (M00531)
UDP-Gal biosynthesis, Gal => UDP-Gal (M00554)
N-glycosylation by oligosaccharyltransferase (M00072)
N-glycan precursor trimming (M00073)
Isoleucine biosynthesis, threonine => 2-oxobutanoate => isoleucine (M00570)
Leucine biosynthesis, 2-oxoisovalerate => 2-oxoisocaproate (M00432)
Pectin degradation (M00081)
Fatty acid biosynthesis, initiation (M00082)
Fatty acid biosynthesis, elongation (M00083)
Pyruvate oxidation, pyruvate => acetyl-CoA (M00307)
Triacylglycerol biosynthesis (M00089)
Phosphatidylcholine (PC) biosynthesis, PE => PC (M00091)
Phosphatidylethanolamine (PE) biosynthesis, ethanolamine => PE (M00092)
Phosphatidylethanolamine (PE) biosynthesis, PA => PS => PE (M00093)
Ceramide biosynthesis (M00094)
Heme biosynthesis, animals and fungi, glycine => heme (M00868)
Arginine biosynthesis, ornithine => arginine (M00844)
Glycogen degradation, glycogen => glucose-6P (M00855)
Fumitremorgin alkaloid biosynthesis, tryptophan + proline => fumitremorgin C/A (M00786)
Glycogen biosynthesis, glucose-1P => glycogen/starch (M00854)
Lipoic acid biosynthesis, eukaryotes, octanoyl-ACP => dihydrolipoyl-H (M00882)
UDP-GlcNAc biosynthesis, eukaryotes, Fru-6P => UDP-GlcNAc (M00892)
Pyrimidine deoxyribonucleotide biosynthesis, UDP => dTTP (M00938)
Adenine ribonucleotide degradation, AMP => Urate (M00958)
Pyridoxal phosphate biosynthesis, R5P + glyceraldehyde-3P + glutamine => pyridoxal-P (M00916)
Thiamine biosynthesis, pyridoxal-5P => TMP/thiamine/TPP (M00898)
Ergothioneine biosynthesis, fungi, histidine => ergothioneine (M01061)
Ferricrocin biosynthesis, ornithine => ferricrocin (M01070)
Fusarinine C biosynthesis, ornithine => fusarinine C (M01071)
UDP-Galf biosynthesis, UDP-Glc => UDP-Galf (M01004)
GDP-Man biosynthesis, Man => GDP-Man (M01015)
GDP-Man biosynthesis, Fru-6P => GDP-Man (M01000)
